P1_B4 (Mvgnu/glyclact): Iron uptake and metabolism
Organism: an organism or community that the file does not name
8 reactions and 9 genes.
The model file names no subsystems; reactions are grouped by the subsystem or pathway that their identifiers have in BiGG, VMH, KEGG or MetaCyc, so a group may be only a fragment of its pathway.

reaction | equation | compartment | EC | gene rule | PMID
ASP3H: L Aspartate 3 hydroxylase | 2-Oxoglutarate + L-Aspartate + O2 -> Erythro 3 HydroxyL aspartate + CO2 + Succinate | cytosol | - | - | -
FBACS: Ferribactin synthase  P putida specific | L-2,4-Diaminobutanoate + Erythro 3 HydroxyL aspartate + L-Aspartate + Glycine + N5 hydroxyL ornithine + Ornithine + L-Serine + H+ -> Ferribactin Pputida KT2440 specific + 6 H2O | cytosol | - | PKLBCIOL_04517 and PKLBCIOL_04518 and PKLBCIOL_05390 and PKLBCIOL_06580 | -
FE3DCIT2abcpp: Iron transport from ferric dicitrate via ABC system  periplasm | ATP [cytosol] + Fe(III)dicitrate [periplasm] + H2O [cytosol] -> ADP [cytosol] + Fe(III)dicitrate [cytosol] + H+ [cytosol] + Phosphate [cytosol] | several | - | PKLBCIOL_01751 or PKLBCIOL_02796 | -
ORN5O: L ornithine 5 monooxygenase | Nicotinamide adenine dinucleotide - reduced + O2 + Ornithine -> H2O + N5 hydroxyL ornithine + Nicotinamide adenine dinucleotide | cytosol | - | - | -
PYOVDM1: Pyoverdine maduration I | Ferribactin Pputida KT2440 specific -> Pyoverdine precursor I | periplasm | - | PKLBCIOL_01068 | -
PYOVDM2: Pyoverdine maduration 2 | Pyoverdine precursor I -> Pyoverdine P putida specific | periplasm | - | PKLBCIOL_00985 | -
PYOVD2tex: Pyoverdine export system | ATP [cytosol] + H2O [cytosol] + Pyoverdine P putida specific [periplasm] -> ADP [cytosol] + H+ [cytosol] + Phosphate [cytosol] + Pyoverdine P putida specific [extracellular space] | several | - | PKLBCIOL_01892 | -
FE3PYOVDL2: Ferripyoverdine complex formation  P putida KT2440 specific | Iron (Fe3+) + Pyoverdine P putida specific <-> Ferrypyoverdine P putida KT2440 specific | extracellular space | - | none (spontaneous) | -

Genes: PKLBCIOL_04517, PKLBCIOL_04518, PKLBCIOL_05390, PKLBCIOL_06580, PKLBCIOL_01751, PKLBCIOL_02796, PKLBCIOL_01892, PKLBCIOL_01068, PKLBCIOL_00985